Lactobacillus salivarius strain JCM 1045 (Tjmoutinho/Lactobacillus): Carbon fixation in photosynthetic organisms
Organism: Ligilactobacillus salivarius
3 reactions and 4 genes.
The model file names no subsystems; reactions are grouped by the subsystem or pathway that their identifiers have in BiGG, VMH, KEGG or MetaCyc, so a group may be only a fragment of its pathway.

1. Sedoheptulose 1,7-bisphosphate D-glyceraldehyde-3-phosphate-lyase (rxn01334_c), EC 4.1.2.-, 4.1.2.13
   Sedoheptulose 1,7-bisphosphate <-> Glycerone-phosphate + D-Erythrose4-phosphate  (cytosol)
   Genes: 1624__SBML_DOT4SBML_DOT__peg_._33

2. D-Fructose 6-phosphate:D-glyceraldehyde-3-phosphate glycolaldehyde transferase (rxn00785_c), EC 2.2.1.1
   D-fructose-6-phosphate + Glyceraldehyde3-phosphate <-> D-Xylulose5-phosphate + D-Erythrose4-phosphate  (cytosol)
   Genes: 1624__SBML_DOT4SBML_DOT__peg_._1559

3. D-fructose-6-phosphate D-erythrose-4-phosphate-lyase (adding phosphate; acetyl-phosphate-forming) (rxn00548_c), EC 4.1.2.22
   Phosphate + D-fructose-6-phosphate -> H2O + Acetylphosphate + D-Erythrose4-phosphate  (cytosol)
   Genes: 1624__SBML_DOT4SBML_DOT__peg_._1187 or 1624__SBML_DOT4SBML_DOT__peg_._1567